One subsystem of RA2 (SystemsBioinformatics/pub-data), a genome-scale metabolic model of Pseudomonas putida KT2440: 47 reactions and 74 genes.

1. L-glutamate gamma-semialdehyde:NAD+ oxidoreductase, EC 1.2.1.88
   H2O + NAD+ + L-Glutamate 5-semialdehyde <-> NADH + L-Glutamate + H+  (system)
   Genes: PP_4947

2. ATP:L-glutamate 5-phosphotransferase, EC 2.7.2.11
   ATP + L-Glutamate <-> ADP + L-Glutamyl 5-phosphate  (system)
   Genes: PP_0691

3. L-glutamate-5-semialdehyde:NADP+ 5-oxidoreductase (phosphorylating), EC 1.2.1.41
   NADP+ + Orthophosphate + L-Glutamate 5-semialdehyde <-> NADPH + H+ + L-Glutamyl 5-phosphate  (system)
   Genes: PP_4811

4. N-succinyl-L-glutamate amidohydrolase, EC 3.5.1.96
   H2O + N-Succinyl-L-glutamate <-> L-Glutamate + Succinate  (system)
   Genes: PP_4475

5. putrescine:2-oxoglutarate aminotransferase, EC 2.6.1.29, 2.6.1.82
   2-Oxoglutarate + Putrescine <-> L-Glutamate + 4-Aminobutyraldehyde  (system)
   Genes: PP_2782

6. N2-succinyl-L-ornithine:2-oxoglutarate 5-aminotransferase, EC 2.6.1.81
   2-Oxoglutarate + N2-Succinyl-L-ornithine <-> L-Glutamate + N-Succinyl-L-glutamate 5-semialdehyde  (system)
   Genes: PP_4481

7. L-erythro-4-hydroxyglutamate:2-oxoglutarate aminotransferase, EC 2.6.1.1, 2.6.1.23
   2-Oxoglutarate + L-erythro-4-Hydroxyglutamate <-> L-Glutamate + (4R)-4-Hydroxy-2-oxoglutarate  (system)
   Genes: PP_4692 or PP_3786 or PP_1972

8. glutamate putrescine ligase, EC 6.3.1.11
   ATP + L-Glutamate + Putrescine <-> ADP + Orthophosphate + gamma-L-Glutamylputrescine  (system)
   Genes: PP_5299 or PP_5184 or PP_4547 or PP_3148 or PP_5183 or PP_4399 or PP_2178

9. rxn05124, EC 1.4.3.-
   H2O + Oxygen + gamma-L-Glutamylputrescine <-> Ammonia + Hydrogen peroxide + gamma-Glutamyl-gamma-aminobutyraldehyde  (system)
   Genes: PP_5257 or PP_2448 or PP_5273 or PP_3146 or PP_4548 or PP_4020 or PP_2549 or PP_0875 or PP_2808 or PP_5370

10. rxn05126, EC 1.2.1.-
   H2O + NAD+ + gamma-Glutamyl-gamma-aminobutyraldehyde <-> NADH + H+ + 4-(L-gamma-Glutamylamino)butanoate  (system)
   Genes: PP_2487 or PP_5278 or PP_3646 or PP_2589 or PP_1948 or PP_5372 or PP_2694

11. gamma-glutamyl-gamma aminobutyric acid dehydrogenase, EC 1.2.1.-
   H2O + NADP+ + gamma-Glutamyl-gamma-aminobutyraldehyde <-> NADPH + H+ + 4-(L-gamma-Glutamylamino)butanoate  (system)
   Genes: PP_2487 or PP_5278 or PP_3646 or PP_2589 or PP_1948 or PP_5372 or PP_2694

12. 4-(gamma-L-glutamylamino)butanoate amidohydrolase, EC 3.5.1.94
   H2O + 4-(L-gamma-Glutamylamino)butanoate <-> L-Glutamate + 4-Aminobutanoate  (system)
   Genes: PP_5298 or PP_2179 or PP_3598

13. 4-Aminobutyraldehyde:NAD+ oxidoreductase, EC 1.2.1.3
   H2O + NADP+ + 4-Aminobutyraldehyde <-> NADPH + H+ + 4-Aminobutanoate  (system)
   Genes: PP_2487 or PP_3646 or PP_1948 or PP_0708 or PP_5372 or PP_2694 or PP_5120 or PP_5258

14. 4-Guanidinobutanoate amidinohydrolase, EC 3.5.3.7
   H2O + 4-Guanidinobutanoate <-> Urea + 4-Aminobutanoate  (system)
   Genes: PP_4523 or PP_2196

15. Agmatine amidinohydrolase, EC 3.5.3.11
   H2O + Agmatine <-> Urea + Putrescine  (system)
   Genes: PP_2196

16. L-ornithine carboxy-lyase (putrescine-forming), EC 4.1.1.17
   L-Ornithine <-> CO2 + Putrescine  (system)
   Genes: PP_0864

17. putrescine:pyruvate aminotransferase, EC 2.6.1.-
   Pyruvate + Putrescine <-> L-Alanine + 4-Aminobutyraldehyde  (system)
   Genes: PP_5182 or PP_2180 or PP_3718 or PP_2588

18. L-arginine:pyruvate aminotransferase, EC 2.6.1.84
   Pyruvate + L-Arginine <-> L-Alanine + 5-Guanidino-2-oxopentanoate  (system)
   Genes: PP_3721

19. 2-oxo-5-Guanidinopentanoate carboxy-lyase, EC 4.1.1.75
   5-Guanidino-2-oxopentanoate <-> CO2 + 4-Guanidinobutanal  (system)
   Genes: PP_1394 or PP_3723

20. 4-Guanidinobutanal:NAD+ 1-oxidoreductase, EC 1.2.1.54
   H2O + NAD+ + 4-Guanidinobutanal <-> NADH + H+ + 4-Guanidinobutanoate  (system)
   Genes: PP_2487 or PP_5278 or PP_3646 or PP_2589

21. 4-aminobutanal:NAD+ 1-oxidoreductase;, EC 1.2.1.3, 1.2.1.19, 1.2.1.-
   H2O + NAD+ + 4-Aminobutyraldehyde <-> NADH + H+ + 4-Aminobutanoate  (system)
   Genes: PP_2487 or PP_5278 or PP_3646 or PP_2589 or PP_1948 or PP_0708 or PP_1481 or PP_2801 or PP_5372 or PP_2694 or PP_5120 or PP_5258

22. carboxyspermidine:NADP+ oxidoreductase, EC 1.5.1.43
   NADPH + H+ + Putrescine + L-Aspartate 4-semialdehyde <-> H2O + NADP+ + Carboxyspermidine  (system)
   Genes: PP_2928

23. carboxyspermidine carboxy-lyase (spermidine-forming), EC 4.1.1.96
   Carboxyspermidine <-> CO2 + Spermidine  (system)
   Genes: PP_2929

24. N-succinyl-L-glutamate 5-semialdehyde:NAD+ oxidoreductase, EC 1.2.1.71
   H2O + NAD+ + N-Succinyl-L-glutamate 5-semialdehyde <-> NADH + H+ + N-Succinyl-L-glutamate  (system)
   Genes: PP_4478

25. L-arginine carboxy-lyase (agmatine-forming), EC 4.1.1.19
   L-Arginine <-> CO2 + Agmatine  (system)
   Genes: PP_4140 or PP_0567

26. Agmatine iminohydrolase, EC 3.5.3.12
   H2O + Agmatine <-> Ammonia + N-Carbamoylputrescine  (system)
   Genes: PP_0266

27. L-ornithine ammonia-lyase (cyclizing; L-proline-forming), EC 4.3.1.12
   L-Ornithine <-> Ammonia + L-Proline  (system)
   Genes: PP_3533 or PP_4431 or PP_3190

28. L-Proline:NAD+ 5-oxidoreductase, EC 1.5.1.2
   NAD+ + L-Proline <-> NADH + H+ + (S)-1-Pyrroline-5-carboxylate  (system)
   Genes: PP_5095 or PP_3778

29. L-Proline:NADP+ 5-oxidoreductase, EC 1.5.1.2
   NADP+ + L-Proline <-> NADPH + H+ + (S)-1-Pyrroline-5-carboxylate  (system)
   Genes: PP_5095 or PP_3778

30. L-proline:quinone oxidoreductase, EC 1.5.5.2
   L-Proline + Quinone <-> (S)-1-Pyrroline-5-carboxylate + Hydroquinone (C15603)  (system)
   Genes: PP_4947

31. succinyl-CoA:L-arginine N2-succinyltransferase, EC 2.3.1.109
   L-Arginine + Succinyl-CoA <-> CoA + N2-Succinyl-L-arginine  (system)
   Genes: PP_4479 or PP_4480

32. N2-succinyl-L-arginine iminohydrolase (decarboxylating), EC 3.5.3.23
   2 H2O + N2-Succinyl-L-arginine <-> CO2 + 2 Ammonia + N2-Succinyl-L-ornithine  (system)
   Genes: PP_4477

33. Creatinine iminohydrolase, EC 3.5.4.1, 3.5.4.21
   H2O + Creatinine <-> Ammonia + N-Methylhydantoin  (system)
   Genes: PP_3189

34. N-Methylimidazolidine-2,4-dione amidohydrolase (ATP-hydrolysing), EC 3.5.2.14
   2 H2O + ATP + N-Methylhydantoin <-> ADP + Orthophosphate + N-Carbamoylsarcosine  (system)
   Genes: PP_3515 or PP_3514

35. 4-Guanidinobutanamide amidohydrolase, EC 3.5.1.4
   H2O + 4-Guanidinobutanamide -> Ammonia + 4-Guanidinobutanoate  (system)
   Genes: PP_2932

36. trans-4-Hydroxy-L-proline:NAD+ 5-oxidoreductase, EC 1.5.1.2
   NAD+ + Hydroxyproline <-> NADH + H+ + L-1-Pyrroline-3-hydroxy-5-carboxylate  (system)
   Genes: PP_5095 or PP_3778

37. trans-4-Hydroxy-L-proline:NADP+ 5-oxidoreductase, EC 1.5.1.2
   NADP+ + Hydroxyproline <-> NADPH + H+ + L-1-Pyrroline-3-hydroxy-5-carboxylate  (system)
   Genes: PP_5095 or PP_3778

38. L-1-pyrroline-3-hydroxy-5-carboxylate:NAD+ oxidoreductase, EC 1.2.1.88
   2 H2O + NAD+ + L-1-Pyrroline-3-hydroxy-5-carboxylate <-> NADH + H+ + L-erythro-4-Hydroxyglutamate  (system)
   Genes: PP_4947

39. L-1-pyrroline-3-hydroxy-5-carboxylate:NADP+ oxidoreductase, EC 1.2.1.88
   2 H2O + NADP+ + L-1-Pyrroline-3-hydroxy-5-carboxylate <-> NADPH + H+ + L-erythro-4-Hydroxyglutamate  (system)
   Genes: PP_4947

40. trans-4-Hydroxy-L-proline 2-epimerase, EC 5.1.1.8
   Hydroxyproline -> cis-4-Hydroxy-D-proline  (system)
   Genes: PP_1258

41. cis-4-hydroxy-D-proline:acceptor oxidoreductase, EC 1.5.99.-
   Acceptor + cis-4-Hydroxy-D-proline -> Reduced acceptor + 1-Pyrroline-4-hydroxy-2-carboxylate  (system)
   Genes: PP_1255

42. 1-pyrroline-4-hydroxy-2-carboxylate aminohydrolase (decyclizing), EC 3.5.4.22
   H2O + 1-Pyrroline-4-hydroxy-2-carboxylate -> Ammonia + 2,5-Dioxopentanoate  (system)
   Genes: PP_1257

43. N-Acetylputrescine:oxygen oxidoreductase(deaminating)(flavin-containing), EC 1.4.3.4
   H2O + Oxygen + N-Acetylputrescine <-> Ammonia + Hydrogen peroxide + N4-Acetylaminobutanal  (system)
   Genes: PP_4983 or PP_4155

44. N4-Acetylaminobutanal:NAD+ oxidoreductase, EC 1.2.1.3
   H2O + NAD+ + N4-Acetylaminobutanal <-> NADH + H+ + 4-Acetamidobutanoate  (system)
   Genes: PP_2487 or PP_3646 or PP_1948 or PP_0708 or PP_5372 or PP_2694 or PP_5120 or PP_5258

45. L-erythro-4-Hydroxyglutamate:NAD+ oxidoreductase, EC 1.2.1.88
   H2O + NAD+ + L-4-Hydroxyglutamate semialdehyde -> NADH + H+ + L-erythro-4-Hydroxyglutamate  (system)
   Genes: PP_4947

46. carboxynorspermidine:NADP+ oxidoreductase, EC 1.5.1.43
   NADPH + H+ + L-Aspartate 4-semialdehyde + 1,3-Diaminopropane -> H2O + NADP+ + Carboxynorspermidine  (system)
   Genes: PP_2928

47. carboxynorspermidine carboxy-lyase (norspermidine-forming), EC 4.1.1.96
   Carboxynorspermidine -> CO2 + Norspermidine  (system)
   Genes: PP_2929

Subsystem: Arginine and proline metabolism